MegaModel for ASV00903 from 7 GCFs (ModelSEED/ProjectNotebooks), a genome-scale metabolic model of an organism or community that the file does not name: subsystems with one or two reactions
The model file names no subsystems; reactions are grouped by the subsystem or pathway that their identifiers have in BiGG, VMH, KEGG or MetaCyc, so a group may be only a fragment of its pathway.

Benzoate degradation
1. 4-oxalocrotonate tautomerase (2HMCOXT), EC 5.3.2.6
   2-Hydroxymuconate <=> 4-Oxalocrotonate  (cytosol)
   Genes: LCK_RS05745

Purine catabolism
1. 5aizc decarboxylase (5AIZCDC), EC 4.1.1.21
   5-amino-1-(5-phospho-D-ribosyl)imidazole-4-carboxylate + H+ => 5-amino-1-(5-phospho-D-ribosyl)imidazole + CO2  (cytosol)
   Genes: (LCK_RS03135 and LCK_RS03130) or LCK_RS03135 or LCK_RS03130
2. Xanthine phosphoribosyltransferase, reversible (XPPTr), EC 2.4.2.22, 2.4.2.8
   Diphosphate + Xanthosine 5-phosphate <=> Xanthine + 5-Phospho-alpha-D-ribose 1-diphosphate  (cytosol)
   Genes: LCK_RS03210 or LCK_RS07285 or LCK_RS08905

Energy Production and Conversion
1. Salicin 6 phosphate glucohydrolase (6PHBG2), EC 3.2.1.86
   H2O + Salicin 6-phosphate => beta-D-glucose 6-phosphate + 2-(Hydroxymethyl)phenol  (cytosol)
   Genes: LCK_RS04090 or LCK_RS00640
2. pyruvatethiamin diphosphate acetaldehydetransferase (ACLS_a), EC 2.2.1.6
   Thiamine diphosphate + H+ + Pyruvate => Hydroxy ethyl Thiamin diphosphate + CO2  (cytosol)
   Genes: LCK_RS06815 or (unknown gene and LCK_RS02240)

Pentose and glucuronate interconversions
1. L-arabinitol:NADP oxidoreductase (ABTOXy), EC 1.1.1.21
   L-arabinitol + NADP+ <=> L-arabinose + H+ + NADPH  (cytosol)
   Genes: LCK_RS03560 or LCK_RS00235

Carbohydrate Metabolism
1. acetolactate decarboxylase (ACLDC), EC 4.1.1.5
   (S)-2-Acetolactate + H+ => (R)-Acetoin + CO2  (cytosol)
   Genes: LCK_RS02420

UREA CYCLE
1. Acetylornithine deacetylase, reversible (ACODAr), EC 3.5.1.14, 3.5.1.16
   N(2)-acetyl-L-ornithine + H2O <=> Ornithine + Acetate  (cytosol)
   Genes: LCK_RS04150

Other Amino Acid Metabolism
1. amidase (AMID4), EC 3.5.1.4
   Acetamide + H2O => Acetate + Ammonium  (cytosol)
   Genes: LCK_RS08855

Respiration
1. ATP synthase (four protons for one ATP) (ATPS4), EC 3.6.3.14
   ADP [cytosol] + 4 H+ [extracellular space] + phosphate [cytosol] => ATP [cytosol] + H2O [cytosol] + 3 H+ [cytosol]
   Genes: unknown genes and LCK_RS08415 and unknown genes and LCK_RS08425 and LCK_RS08435 and LCK_RS08430 and LCK_RS08420

Biotin metabolism
1. biotin-carboxyl-carrier-protein:carbon-dioxide ligase (ADP-forming) (BTNCLi)
   Holocarboxylase (biotin covalent bound to Lys residue of apoC) + ATP + Bicarbonate => ADP + Carboxybiotin-carboxyl-carrier protein + H+ + phosphate  (cytosol)
   Genes: LCK_RS01635 and LCK_RS01625 and unknown gene and LCK_RS01570

Aminobenzoate degradation
1. Acylamide aminohydrolase (BZAMAH), EC 3.5.1.4
   Benzamide + H2O => benzoate + Ammonium  (cytosol)
   Genes: LCK_RS08855

Transport, Inner Membrane
1. cellobiose transport via PEPPyr PTS (CELBpts)
   cellobiose [extracellular space] + Phosphoenolpyruvate [cytosol] => 6-Phospho-beta-D-glucosyl-(1,4)-D-glucose [cytosol] + Pyruvate [cytosol]
   Genes: (LCK_RS04095 and LCK_RS02815) or LCK_RS04100 or LCK_RS02810

Redox Metabolism
1. cytochrome oxidase bd (menaquinol-8: 2 protons) (CYTBD2), EC 1.10.3.12
   2 H+ [cytosol] + Menaquinol 8 [cytosol] + 0.5 O2 [cytosol] => Menaquinone 8 [cytosol] + H2O [cytosol] + 2 H+ [extracellular space]
   Genes: LCK_RS02480 or LCK_RS02485

Lysine biosynthesis
1. N-acetyl-L,L-diaminopimelate deacetylase (DAPDA), EC 3.5.1.47
   N6-Acetyl-LL-2,6-diaminoheptanedioate + H2O <=> LL-2,6-Diaminoheptanedioate + Acetate  (cytosol)
   Genes: LCK_RS05905

Pyrimidine metabolism
1. DCMP Deaminase (DCMPDA), EC 3.5.4.12
   dCMP + H2O + H+ <=> dUMP + Ammonium  (cytosol)
   Genes: LCK_RS06760
2. uridine kinase (ITP:Uridine) (URIK3), EC 2.7.1.48
   ITP(3-) + Uridine => H+ + IDP(3-) + UMP  (cytosol)
   Genes: LCK_RS02425

Drug metabolism
1. Cytidine Deaminase (Gemcitabine) (DFDCYTDD)
   Gemcitabine + H2O + H+ => 2,2-Difluorodeoxyuridine + Ammonium  (cytosol)
   Genes: 349519.1.471.peg

Vitamins and Cofactor Biosynthesis
1. 1,4-dihydroxy-2-naphthoyl-CoA synthase (DHNAS)
   O-Succinylbenzoyl-CoA + H+ => 1,4-Dihydroxy-2-naphthoyl-CoA + H2O  (cytosol)
   Genes: LCK_RS08860

Folate biosynthesis
1. dihydroneopterin aldolase (DHNPA), EC 4.1.2.25
   Dihydroneopterin => 2-Amino-4-hydroxy-6-hydroxymethyl-7,8-dihydropteridine + glycolaldehyde  (cytosol)
   Genes: LCK_RS04940
2. dihydropteroate synthase (DHPS), EC 2.5.1.15
   4-Aminobenzoate + 2-Amino-4-hydroxy-6-hydroxymethyl-7,8-dihydropteridine => Dihydropteroate + H2O  (cytosol)
   Genes: LCK_RS04915

Riboflavin metabolism
1. GTP cyclohydrolase II (GTPCII), EC 3.5.4.25
   GTP + 3 H2O => 2,5-Diamino-6-hydroxy-4-(5-phosphoribosylamino)-pyrimidine + Formate + 2 H+ + Diphosphate  (cytosol)
   Genes: LCK_RS03940
2. diaminohydroxyphosphoribosylaminopyrimidine deaminase (DHPPDA), EC 3.5.4.26
   2,5-Diamino-6-hydroxy-4-(5-phosphoribosylamino)-pyrimidine + H2O + H+ => 5-Amino-6-(5-phosphoribosylamino)uracil + Ammonium  (cytosol)
   Genes: LCK_RS03930 and LCK_RS03930

Porphyrin and chlorophyll metabolism
1. Ferroxidase (FERO), EC 1.16.3.1
   4 Fe2+ + 4 H+ + O2 => 4 Fe3+ + 2 H2O  (cytosol)
   Genes: LCK_RS09105

N-Glycan biosynthesis
1. Farnesyltranstransferase (Trans, Trans, Cis-Geranylgeranyl Diphosphate-Generating) (FT), EC 2.5.1.-
   Farnesyl diphosphate + Isopentenyl diphosphate => trans,trans,cis-Geranylgeranyl diphosphate + Diphosphate  (cytosol)
   Genes: LCK_RS03265
2. geranylgeranyltransferase (GGT), EC 2.5.1.32
   2 2-trans,6-trans,10-trans-geranylgeranyl diphosphate(3-) <=> Prephytoene diphosphate + Diphosphate  (cytosol)
   Genes: LCK_RS04065

Teichoic acid biosynthesis
1. glycerol-3-phosphate cytidylyltransferase (G3PCT), EC 2.7.7.39
   CTP + Glycerol 3-phosphate + H+ => CDPglycerol + Diphosphate  (cytosol)
   Genes: LCK_RS06145 or LCK_RS05820
2. trans-hexaprenyltranstransferase (HEXTT), EC 2.5.1.30
   all-trans-Hexaprenyl diphosphate + Isopentenyl diphosphate => all-trans-Heptaprenyl diphosphate + Diphosphate  (cytosol)
   Genes: LCK_RS08030 and unknown gene

Purine synthesis
1. phosphoribosylglycinamide synthetase (PRAGS), EC 6.3.4.13
   ATP + Glycine + 5-Phospho-beta-D-ribosylamine => ADP + N1-(5-Phospho-D-ribosyl)glycinamide + H+ + phosphate  (cytosol)
   Genes: LCK_RS03185
2. phosphoribosylglycinamide formyltransferase, irreversible (GARFTi), EC 2.1.2.2
   N1-(5-Phospho-D-ribosyl)glycinamide + 10-Formyltetrahydrofolate => N2-Formyl-N1-(5-phospho-D-ribosyl)glycinamide + H+ + 5,6,7,8-Tetrahydrofolate  (cytosol)
   Genes: LCK_RS03170

Glutathione metabolism
1. Gamma-glutamyltransferase (GGTA), EC 2.3.2.2
   L-cysteinylglycine + L-glutamate => Reduced glutathione + H2O  (cytosol)

Glycine and Serine Metabolism
1. Glycine Hydroxymethyltransferase, Reversible (GHMT2r), EC 2.1.2.1
   L-serine + 5,6,7,8-Tetrahydrofolate <=> 5,10-Methylenetetrahydrofolate + Glycine + H2O  (cytosol)
   Genes: LCK_RS03745
2. Phosphoserine Transaminase (PSERT), EC 2.6.1.52
   3-phosphonatooxypyruvate(3-) + L-glutamate => O-Phospho-L-serine + 2-Oxoglutarate  (cytosol)
   Genes: LCK_RS02915

Lipopolysaccharide biosynthesis
1. Glucosyltransferase IV, reversible (GLCTR4r), EC 2.4.1.-
   Sucrose + phosphate <=> D-Fructose + D-Glucose 1-phosphate  (cytosol)
   Genes: LCK_RS01875 or LCK_RS06380
2. dTDP-4-dehydrorhamnose reductase, reversible (TDPDRRr), EC 1.1.1.133
   dTDP-4-dehydro-6-deoxy-L-mannose(2-) + H+ + NADPH <=> dTDP-L-rhamnose + NADP+  (cytosol)
   Genes: LCK_RS06095

Glutamate metabolism
1. Glutamine Synthetase (GLNS), EC 6.3.1.2
   ATP + L-glutamate + Ammonium => ADP + L-glutamine + H+ + phosphate  (cytosol)
   Genes: LCK_RS05755
2. L-Glutamate:NADP+ oxidoreductase (transaminating) (GLUOX), EC 1.4.1.13
   2 L-glutamate + NADP+ <=> 2-Oxoglutarate + L-glutamine + H+ + NADPH  (cytosol)
   Genes: unknown gene and LCK_RS06525

Peptidoglycan biosynthesis
1. glutamine synthetase (uaagmda) (GLNSP3), EC 6.3.1.2
   Undecaprenyl-diphospho-N-acetylmuramoyl-(N-acetylglucosamine)-L-ala-D-glu-meso-2,6-diaminopimeloyl-D-ala-D-ala + ATP + Ammonium => Undecaprenyl-diphospho-N-acetylmuramoyl-(N-acetylglucosamine)-L-alanyl-D-glutaminyl-meso-2,6-diaminopimeloyl-D-alanyl-D-alanine + ADP + H+ + phosphate  (cytosol)
   Genes: LCK_RS05755

Alternate Carbon and Nitrogen source, Dipeptide Metabolism
1. Hydrolysis of Glycylphenylalanine (GLYPHEHYc), EC 3.4.11.2
   Glycylphenylalanine + H2O <=> L-phenylalanine + Glycine  (cytosol)
   Genes: LCK_RS05850 or LCK_RS02405 or LCK_RS05245

Nitrogen metabolism
1. Carboxylic Acid Dissociation (H2CO3D), EC 4.2.1.1
   CO2 + H2O <=> H+ + Bicarbonate  (cytosol)
   Genes: LCK_RS08465

Amino acids and related molecules
1. Histidinol-phosphate aminotransferase (EC 2.6.1.9) (HSTPTr)
   2-Oxoglutarate + L-Histidinol phosphate <=> 3-(Imidazol-4-yl)-2-oxopropyl phosphate + L-glutamate  (cytosol)
   Genes: LCK_RS06565 and unknown gene

Lysine metabolism
1. L-2-Amino-6-oxopimelate conversion to 2,3,4,5-Tetrahydrodipicolinate (spontaneous) (L2A6ODs)
   L-2-Amino-6-oxopimelate => H2O + H+ + 2,3,4,5-Tetrahydrodipicolinate  (cytosol)

Inositol phosphate metabolism
1. Myo-Inositol 3-Phosphatase (MI3PP), EC 3.1.3.25
   1D-myo-inositol 3-phosphate(2-) + H2O => myo-inositol + phosphate  (cytosol)
   Genes: LCK_RS05560
2. Myo-Inositol 4-Phosphatase (MI4PP), EC 3.1.3.25
   1D-myo-inositol 4-phosphate(2-) + H2O => myo-inositol + phosphate  (cytosol)
   Genes: LCK_RS05560

Nucleotides and nucleic acids
1. NAD kinase (dTTP) (NADK2), EC 2.7.1.23
   dTTP + NAD+ => dTDP + H+ + NADP+  (cytosol)
   Genes: LCK_RS06000

Nicotinate and nicotinamide metabolism
1. NAPRTase (NAPRT), EC 2.4.2.11
   Nicotinate + H+ + 5-Phospho-alpha-D-ribose 1-diphosphate => Nicotinate D-ribonucleotide + Diphosphate  (cytosol)
   Genes: LCK_RS02600

Vitamin B2 metabolism
1. 5-Nucleotidase (dTMP) (NTD5_a), EC 3.1.3.35, 3.1.3.5, 3.1.3.89
   H2O + NMN => phosphate + N-Ribosylnicotinamide  (cytosol)
   Genes: LCK_RS00260

Tyrosine metabolism
1. 2-oxo-hept-3-ene-1,7-dioate hydratase (OHEDH), EC 4.2.1.-
   2-Oxohept-3-ene-1,7-dioate + H2O => 2,4-Dihydroxyhept-2-enedioate  (cytosol)
   Genes: LCK_RS02830

Gluconeogenesis
1. pyruvate dehydrogenase (dihydrolipoamide) reversible (PDHbr), EC 2.3.1.12
   S-Acetyldihydrolipoamide + CoA <=> dihydrolipoamide + Acetyl-CoA  (cytosol)
   Genes: LCK_RS02245

CoA Biosynthesis
1. Phosphopantothenate-Cysteine Ligase (PPNCL3), EC 6.3.2.-, 6.3.2.5
   D-4-Phosphopantothenate + ATP + L-cysteine => N-((R)-4-Phosphopantothenoyl)-L-cysteine + AMP + H+ + Diphosphate  (cytosol)
   Genes: LCK_RS05140

LIPOATE METABOLISM
1. RE1944 (RE1944C), EC 2.3.1.65
   Lipoate + ATP <=> lipoyl-AMP(1-) + Diphosphate  (cytosol)
   Genes: LCK_RS02230

PEP-dependent transporter
1. D sorbitol transport via PEPPyr PTS (SBTpts)
   Phosphoenolpyruvate [cytosol] + D-glucitol [extracellular space] => D-Sorbitol 6-phosphate [cytosol] + Pyruvate [cytosol]
   Genes: unknown genes and LCK_RS07485 and unknown gene

Ubiquinone and other terpenoid-quinone biosynthesis
1. 2-succinyl-5-enolpyruvyl-6-hydroxy-3-cyclohexene-1-carboxylic-acid synthase (SEPHCHS), EC 2.2.1.9
   2-Oxoglutarate + H+ + Isochorismate => 2-Succinyl-5-enolpyruvyl-6-hydroxy-3-cyclohexene-1-carboxylate + CO2  (cytosol)
   Genes: LCK_RS04860

Cofactor and Prosthetic Group Metabolism
1. hydrogen peroxide reductase (thioredoxin) (THIORDXi), EC 1.11.1.7
   Hydrogen peroxide + Reduced thioredoxin => 2 H2O + Oxidized thioredoxin  (cytosol)
   Genes: LCK_RS09170 or LCK_RS02705

Thiamine metabolism
1. Thiamin Pyrophosphokinase (Ec 2.7.6.2) (TMDPK)
   ATP + Thiamin => AMP + H+ + Thiamine diphosphate  (cytosol)
   Genes: LCK_RS02700
2. thiaminase (TMN), EC 3.5.99.2
   H2O + Thiamin => 4-Amino-5-hydroxymethyl-2-methylpyrimidine + 4-Methyl-5-(2-hydroxyethyl)-thiazole + H+  (cytosol)
   Genes: LCK_RS07115

Sulfur metabolism
1. Thioredoxin reductase (EC 1.8.1.9) (TRDRr)
   H+ + NADPH + Oxidized thioredoxin <=> NADP+ + Reduced thioredoxin  (cytosol)
   Genes: LCK_RS06390 or LCK_RS09180 or LCK_RS01535

Glyoxylate and dicarboxylate metabolism
1. tartronate semialdehyde reductase irreversible (TRSAR)
   2-Hydroxy-3-oxopropanoate + H+ + NADH => D-glycerate + NAD+  (cytosol)
   Genes: LCK_RS00145
2. tartronate semialdehyde reductase, NADP (TRSARry), EC 1.1.1.60
   2-Hydroxy-3-oxopropanoate + H+ + NADPH <=> D-glycerate + NADP+  (cytosol)
   Genes: LCK_RS00145

Aminosugar metabolism
1. beta-1,4-N-acetylmannosaminyltransferase (UACMAMAT), EC 2.4.1.187
   UDP-N-acetyl-D-mannosamine + Undecaprenyl diphospho N-acetyl-glucosamine <=> N-Acetyl-beta-D-mannosaminyl-1,4-N-acetyl-D- glucosaminyldiphosphoundecaprenol + H+ + UDP  (cytosol)
2. UDP-N-acetylglucosamine 1-carboxyvinyltransferase (EC 2.5.1.7) (UAGCVT_r)
   Phosphoenolpyruvate + UDP-N-acetyl-alpha-D-glucosamine(2-) <=> UDP-N-acetyl-3-O-(1-carboxyvinyl)-D-glucosamine + phosphate  (cytosol)
   Genes: LCK_RS01900

Aminosugars metabolism
1. UDP-N-Acetylglucosamine 4-Epimerase (UAG4E), EC 5.1.3.7
   UDP-N-acetyl-alpha-D-glucosamine(2-) <=> UDP-N-acetyl-D-galactosamine(2-)  (cytosol)
   Genes: LCK_RS07715